# Carbon metabolism - Bordetella trematum
KEGG pathway btrm01200
Organism: Bordetella trematum (Prokaryotes > Bacteria > Betaproteobacteria > Bordetella)
The steps and any description are KEGG's general ones. This genome's genes are matched to them by orthology.
Only part of this genome's gene assignments is listed here.
Class: Pathway map

Citrate cycle (TCA cycle, Krebs cycle) (module M00009, complete in this genome):
1) Acetyl-CoA + Oxaloacetate <=> Citrate. Citrate + CoA <=> Acetyl-CoA + H2O + Oxaloacetate (R00351, EC 2.3.3.1, 2.3.3.5). Catalysed by citrate synthase: gltA2 (SAMEA390648702163), gltA (SAMEA390648702648); 2-methylcitrate synthase: prpC (SAMEA390648702639).
2) Citrate => Isocitrate. Citrate <=> cis-Aconitate + H2O (R01325, EC 4.2.1.3). Catalysed by aconitate hydratase: acnA3 (SAMEA390648700012), acnA4 (SAMEA390648702420); aconitate hydratase 2 / 2-methylisocitrate dehydratase: acnB (SAMEA390648700009). Then: Isocitrate <=> cis-Aconitate + H2O (R01900, EC 4.2.1.3). Catalysed by aconitate hydratase: acnA3, acnA4; aconitate hydratase 2 / 2-methylisocitrate dehydratase: acnB. Alternatively: Citrate <=> Isocitrate (R01324, EC 4.2.1.3). Catalysed by aconitate hydratase: acnA3, acnA4; aconitate hydratase 2 / 2-methylisocitrate dehydratase: acnB.
3) Isocitrate => 2-Oxoglutarate. Isocitrate + NADP+ <=> Oxalosuccinate + NADPH + H+ (R01899, EC 1.1.1.42). Catalysed by isocitrate dehydrogenase: icd_1 (SAMEA390648700240), icd_2 (SAMEA390648703240). Then: Oxalosuccinate <=> 2-Oxoglutarate + CO2 (R00268, EC 1.1.1.42). Catalysed by isocitrate dehydrogenase: icd_1, icd_2. Alternatively: Isocitrate + NADP+ <=> 2-Oxoglutarate + CO2 + NADPH + H+ (R00267, EC 1.1.1.42). Catalysed by isocitrate dehydrogenase: icd_1, icd_2.
4) 2-Oxoglutarate + Enzyme N6-(lipoyl)lysine => [Dihydrolipoyllysine-residue succinyltransferase] S-succinyldihydrolipoyllysine. 2-Oxoglutarate + Thiamin diphosphate <=> 3-Carboxy-1-hydroxypropyl-ThPP + CO2 (R00621, EC 1.2.4.2). Catalysed by 2-oxoglutarate dehydrogenase E1 component: sucA (SAMEA390648702681). Then: 3-Carboxy-1-hydroxypropyl-ThPP + Enzyme N6-(lipoyl)lysine <=> [Dihydrolipoyllysine-residue succinyltransferase] S-succinyldihydrolipoyllysine + Thiamin diphosphate (R03316, EC 1.2.4.2). Catalysed by 2-oxoglutarate dehydrogenase E1 component: sucA. Alternatively: 2-Oxoglutarate + Enzyme N6-(lipoyl)lysine <=> [Dihydrolipoyllysine-residue succinyltransferase] S-succinyldihydrolipoyllysine + CO2 (R01700, EC 1.2.4.2). Catalysed by 2-oxoglutarate dehydrogenase E1 component: sucA.
5) [Dihydrolipoyllysine-residue succinyltransferase] S-succinyldihydrolipoyllysine => Succinyl-CoA + Enzyme N6-(dihydrolipoyl)lysine. Succinyl-CoA + Enzyme N6-(dihydrolipoyl)lysine <=> CoA + [Dihydrolipoyllysine-residue succinyltransferase] S-succinyldihydrolipoyllysine (R02570, EC 2.3.1.61). Catalysed by 2-oxoglutarate dehydrogenase E2 component (dihydrolipoamide succinyltransferase): odhB (SAMEA390648702682).
6) Enzyme N6-(dihydrolipoyl)lysine => Enzyme N6-(lipoyl)lysine. Enzyme N6-(dihydrolipoyl)lysine + NAD+ <=> Enzyme N6-(lipoyl)lysine + NADH + H+ (R07618, EC 1.8.1.4). Catalysed by dihydrolipoyl dehydrogenase: odhL (SAMEA390648702683), pdhD_1 (SAMEA390648703134), pdhD_2 (SAMEA390648703145), lpdA (SAMEA390648703483).
7) Succinyl-CoA <=> Succinate. ATP + Succinate + CoA <=> ADP + Orthophosphate + Succinyl-CoA (R00405, EC 6.2.1.5). Catalysed by succinyl-CoA synthetase alpha subunit: sucD (SAMEA390648703985); succinyl-CoA synthetase beta subunit: sucC (SAMEA390648703986). Alternatively: Succinyl-CoA + Acetate <=> Acetyl-CoA + Succinate (R10343, EC 2.8.3.18). Catalysed by succinyl-CoA:acetate CoA-transferase: scpC_1 (SAMEA390648700004).
8) Succinate <=> Fumarate. Quinone + Succinate <=> Hydroquinone + Fumarate (R02164, EC 1.3.5.1). Catalysed by succinate dehydrogenase flavoprotein subunit: sdhA (SAMEA390648702645); succinate dehydrogenase iron-sulfur subunit: sdhB (SAMEA390648702646); succinate dehydrogenase cytochrome b subunit: sdhC (SAMEA390648702643); succinate dehydrogenase membrane anchor subunit: sdhD (SAMEA390648702644).
9) Fumarate <=> (S)-Malate. (S)-Malate <=> Fumarate + H2O (R01082, EC 4.2.1.2). Catalysed by fumarate hydratase, class I: fumB (SAMEA390648700449); fumarate hydratase subunit alpha: ttdA (SAMEA390648700268); fumarate hydratase subunit beta: fumC_1 (SAMEA390648700269); fumarate hydratase, class II: fumC_2 (SAMEA390648700418).
10) (S)-Malate => Oxaloacetate. (S)-Malate + NAD+ <=> Oxaloacetate + NADH + H+ (R00342, EC 1.1.1.37). Catalysed by malate dehydrogenase: mdh (SAMEA390648702641). Alternatively: (S)-Malate + Quinone <=> Oxaloacetate + Hydroquinone (R00361, EC 1.1.5.4). Catalysed by malate dehydrogenase (quinone): mqo (SAMEA390648704208).

Methylcitrate cycle (module M00982, complete in this genome):
1) Oxaloacetate + Propanoyl-CoA <=> 2-Methylcitrate. 2-Methylcitrate + CoA <=> Propanoyl-CoA + Oxaloacetate + H2O (R00931, EC 2.3.3.5). Catalysed by 2-methylcitrate synthase: prpC.
2) 2-Methylcitrate => 2-Methyl-trans-aconitate. 2-Methylcitrate <=> 2-Methyl-trans-aconitate + H2O (R11263, EC 4.2.1.117). Catalysed by 2-methylcitrate dehydratase (2-methyl-trans-aconitate forming): acnA1 (SAMEA390648701960).
3) 2-Methyl-trans-aconitate <=> (Z)-But-2-ene-1,2,3-tricarboxylate (R11264, EC 5.3.3.-). Catalysed by 2-methylaconitate isomerase: mii (SAMEA390648701959).
* Alternative to steps 2-3: 2-Methylcitrate => (Z)-But-2-ene-1,2,3-tricarboxylate. 2-Methylcitrate <=> (Z)-But-2-ene-1,2,3-tricarboxylate + H2O (R04424, EC 4.2.1.79). Catalysed by 2-methylcitrate dehydratase: prpD (SAMEA390648702638).
4) (Z)-But-2-ene-1,2,3-tricarboxylate <=> (2S,3R)-3-Hydroxybutane-1,2,3-tricarboxylate. (2S,3R)-3-Hydroxybutane-1,2,3-tricarboxylate <=> (Z)-But-2-ene-1,2,3-tricarboxylate + H2O (R04425, EC 4.2.1.99). Catalysed by aconitate hydratase 2 / 2-methylisocitrate dehydratase: acnB; aconitate hydratase A / 2-methylisocitrate dehydratase: acnA3, acnA4.
5) (2S,3R)-3-Hydroxybutane-1,2,3-tricarboxylate <=> Succinate. (2S,3R)-3-Hydroxybutane-1,2,3-tricarboxylate <=> Pyruvate + Succinate (R00409, EC 4.1.3.30). Catalysed by isocitrate/methylisocitrate lyase: aceA (SAMEA390648704149); methylisocitrate lyase: prpB_1 (SAMEA390648702421), prpB_2 (SAMEA390648702640).
6) Succinate <=> Fumarate. Reaction R02164 (sdhA, sdhB, sdhC, sdhD), as in step 8 of module M00009.
7) Fumarate <=> (S)-Malate. Reaction R01082 (fumB, ttdA, fumC_1, fumC_2), as in step 9 of module M00009.
8) (S)-Malate => Oxaloacetate. Reaction R00342 (mdh), as in step 10 of module M00009. Alternatively: Reaction R00361 (mqo), as in step 10 of module M00009.

Glycolysis, core module involving three-carbon compounds (module M00002, complete in this genome):
1) Glycerone phosphate <=> D-Glyceraldehyde 3-phosphate. D-Glyceraldehyde 3-phosphate <=> Glycerone phosphate (R01015, EC 5.3.1.1). Catalysed by triosephosphate isomerase (TIM): tpiA (SAMEA390648700194).
2) D-Glyceraldehyde 3-phosphate <=> 3-Phospho-D-glyceroyl phosphate. D-Glyceraldehyde 3-phosphate + Orthophosphate + NAD+ <=> 3-Phospho-D-glyceroyl phosphate + NADH + H+ (R01061, EC 1.2.1.12). Catalysed by glyceraldehyde 3-phosphate dehydrogenase (phosphorylating): gap (SAMEA390648702173).
3) 3-Phospho-D-glyceroyl phosphate <=> 3-Phospho-D-glycerate. ATP + 3-Phospho-D-glycerate <=> ADP + 3-Phospho-D-glyceroyl phosphate (R01512, EC 2.7.2.3). Catalysed by phosphoglycerate kinase: pgk (SAMEA390648702174).
4) 3-Phospho-D-glycerate <=> 2-Phospho-D-glycerate. 2-Phospho-D-glycerate <=> 3-Phospho-D-glycerate (R01518, EC 5.4.2.11). Catalysed by 2,3-bisphosphoglycerate-dependent phosphoglycerate mutase: gpmA (SAMEA390648701480); 2,3-bisphosphoglycerate-dependent phosphoglycerate mutase: gpmB (SAMEA390648702255).
5) 2-Phospho-D-glycerate <=> Phosphoenolpyruvate. 2-Phospho-D-glycerate <=> Phosphoenolpyruvate + H2O (R00658, EC 4.2.1.11). Catalysed by enolase 1/2/3: eno (SAMEA390648702617).
6) Phosphoenolpyruvate => Pyruvate. ATP + Pyruvate <=> ADP + Phosphoenolpyruvate (R00200, EC 2.7.1.40). Catalysed by pyruvate kinase: pykA (SAMEA390648700470).

Pentose phosphate pathway, non-oxidative phase, fructose-6P => ribose-5P (module M00007, complete in this genome):
1) D-Fructose 6-phosphate + D-Glyceraldehyde 3-phosphate <=> D-Erythrose 4-phosphate + D-Xylulose 5-phosphate (R01067, EC 2.2.1.1). Catalysed by transketolase: tkt (SAMEA390648702172).
2) D-Erythrose 4-phosphate + D-Fructose 6-phosphate <=> Sedoheptulose 7-phosphate + D-Glyceraldehyde 3-phosphate. Sedoheptulose 7-phosphate + D-Glyceraldehyde 3-phosphate <=> D-Erythrose 4-phosphate + D-Fructose 6-phosphate (R08575, EC 2.2.1.2). Catalysed by transaldolase: talB (SAMEA390648702250).
3) Sedoheptulose 7-phosphate + D-Glyceraldehyde 3-phosphate <=> D-Ribose 5-phosphate + D-Xylulose 5-phosphate (R01641, EC 2.2.1.1). Catalysed by transketolase: tkt.
4) D-Xylulose 5-phosphate <=> D-Ribulose 5-phosphate. D-Ribulose 5-phosphate <=> D-Xylulose 5-phosphate (R01529, EC 5.1.3.1). Catalysed by ribulose-phosphate 3-epimerase: cbbeP (SAMEA390648700949).
5) D-Ribulose 5-phosphate <=> D-Ribose 5-phosphate. D-Ribose 5-phosphate <=> D-Ribulose 5-phosphate (R01056, EC 5.3.1.6). Catalysed by ribose 5-phosphate isomerase B: rpiB (SAMEA390648701893).

Glyoxylate cycle (module M00012, complete in this genome):
1) Acetyl-CoA + Oxaloacetate <=> Citrate. Reaction R00351 (gltA2, gltA, prpC), as in step 1 of module M00009.
2) Citrate => cis-Aconitate. Reaction R01325 (acnA3, acnA4, acnB), as in step 2 of module M00009.
3) cis-Aconitate => Isocitrate. Reaction R01900 (acnA3, acnA4, acnB), as in step 2 of module M00009.
4) Isocitrate => Glyoxylate. Isocitrate <=> Succinate + Glyoxylate (R00479, EC 4.1.3.1). Catalysed by isocitrate/methylisocitrate lyase: aceA.
5) Acetyl-CoA + Glyoxylate <=> (S)-Malate. (S)-Malate + CoA <=> Acetyl-CoA + H2O + Glyoxylate (R00472, EC 2.3.3.9). Catalysed by malate synthase: glcB (SAMEA390648701343).
6) (S)-Malate <=> Oxaloacetate. Reaction R00342 (mdh), as in step 10 of module M00009.

Glycine cleavage system (module M00621, complete in this genome):
1) Glycine + Lipoylprotein <=> [Protein]-S8-aminomethyldihydrolipoyllysine + CO2 (R03425, EC 1.4.4.2). Catalysed by glycine cleavage system P protein (glycine dehydrogenase): gcvP (SAMEA390648701788).
2) [Protein]-S8-aminomethyldihydrolipoyllysine + Tetrahydrofolate <=> Dihydrolipoylprotein + 5,10-Methylenetetrahydrofolate + Ammonia (R04125, EC 2.1.2.10). Catalysed by glycine cleavage system T protein (aminomethyltransferase): gcvT (SAMEA390648701786).
3) Dihydrolipoylprotein => Lipoylprotein. Dihydrolipoylprotein + NAD+ <=> Lipoylprotein + NADH + H+ (R03815, EC 1.8.1.4). Catalysed by dihydrolipoyl dehydrogenase: odhL, pdhD_1, pdhD_2, lpdA.
4) From the substrate of step 2: Glycine + Tetrahydrofolate => Ammonia + 5,10-Methylenetetrahydrofolate. Glycine + Tetrahydrofolate + NAD+ <=> 5,10-Methylenetetrahydrofolate + Ammonia + CO2 + NADH + H+ (R01221, EC 1.4.1.27). Catalysed by glycine cleavage system P protein (glycine dehydrogenase): gcvP; dihydrolipoyl dehydrogenase: odhL, pdhD_1, pdhD_2, lpdA; glycine cleavage system T protein (aminomethyltransferase): gcvT; glycine cleavage system H protein: gcvH (SAMEA390648701787).

Serine biosynthesis, glycerate-3P => serine (module M00020, complete in this genome):
1) 3-Phospho-D-glycerate => 3-Phosphonooxypyruvate. 3-Phospho-D-glycerate + NAD+ <=> 3-Phosphonooxypyruvate + NADH + H+ (R01513, EC 1.1.1.95). Catalysed by D-3-phosphoglycerate dehydrogenase / 2-oxoglutarate reductase: serA_1 (SAMEA390648700843), serA4 (SAMEA390648703262), serA5 (SAMEA390648703306).
2) 3-Phosphonooxypyruvate => O-Phospho-L-serine. O-Phospho-L-serine + 2-Oxoglutarate <=> 3-Phosphonooxypyruvate + L-Glutamate (R04173, EC 2.6.1.52). Catalysed by phosphoserine aminotransferase: serC (SAMEA390648702934), pdxF (SAMEA390648703851).
3) O-Phospho-L-serine => L-Serine. O-Phospho-L-serine + H2O <=> L-Serine + Orthophosphate (R00582, EC 3.1.3.3). Catalysed by phosphoserine phosphatase: serB (SAMEA390648702502).

Cysteine biosynthesis, serine => cysteine (module M00021, complete in this genome):
1) L-Serine => O-Acetyl-L-serine. L-Serine + Acetyl-CoA <=> O-Acetyl-L-serine + CoA (R00586, EC 2.3.1.30). Catalysed by serine O-acetyltransferase: srpH (SAMEA390648700036).
2) O-Acetyl-L-serine + Hydrogen sulfide => L-Cysteine. O-Acetyl-L-serine + Hydrogen sulfide <=> L-Cysteine + Acetate (R00897, EC 2.5.1.47). Catalysed by cysteine synthase: cysM_1 (SAMEA390648700999).

Phosphate acetyltransferase-acetate kinase pathway, acetyl-CoA => acetate (module M00579, complete in this genome):
1) Acetyl-CoA <=> Acetyl phosphate. Acetyl-CoA + Orthophosphate <=> CoA + Acetyl phosphate (R00230, EC 2.3.1.8). Catalysed by phosphate acetyltransferase: pta (SAMEA390648702185).
2) Acetyl phosphate <=> Acetate. ATP + Acetate <=> ADP + Acetyl phosphate (R00315, EC 2.7.2.1). Catalysed by acetate kinase: ackA (SAMEA390648702184).

Reductive pentose phosphate cycle (Calvin cycle) (module M00165, partly present):
1) CO2 + D-Ribulose 1,5-bisphosphate => 3-Phospho-D-glycerate. Reaction R00024.
2) 3-Phospho-D-glycerate <=> 3-Phospho-D-glyceroyl phosphate. Reaction R01512 (pgk), as in step 3 of module M00002.
3) 3-Phospho-D-glyceroyl phosphate <=> D-Glyceraldehyde 3-phosphate. Reaction R01061 (gap), as in step 2 of module M00002.
4) D-Glyceraldehyde 3-phosphate <=> Glycerone phosphate. Reaction R01015 (tpiA), as in step 1 of module M00002.
5) D-Glyceraldehyde 3-phosphate + Glycerone phosphate <=> D-Fructose 1,6-bisphosphate. D-Fructose 1,6-bisphosphate <=> Glycerone phosphate + D-Glyceraldehyde 3-phosphate (R01068, EC 4.1.2.13). Catalysed by fructose-bisphosphate aldolase, class II: cbbA (SAMEA390648702212).
6) D-Fructose 1,6-bisphosphate => D-Fructose 6-phosphate. D-Fructose 1,6-bisphosphate + H2O <=> D-Fructose 6-phosphate + Orthophosphate (R00762, EC 3.1.3.11). Catalysed by fructose-1,6-bisphosphatase I: fbp (SAMEA390648703718).
7) D-Fructose 6-phosphate + D-Glyceraldehyde 3-phosphate <=> D-Erythrose 4-phosphate + D-Xylulose 5-phosphate. Reaction R01067 (tkt), as in step 1 of module M00007.
8) D-Erythrose 4-phosphate + Glycerone phosphate => Sedoheptulose 1,7-bisphosphate. Sedoheptulose 1,7-bisphosphate <=> Glycerone phosphate + D-Erythrose 4-phosphate (R01829, EC 4.1.2.13). Catalysed by fructose-bisphosphate aldolase, class II: cbbA.
9) From the product of step 7: D-Erythrose 4-phosphate + D-Fructose 6-phosphate <=> Sedoheptulose 7-phosphate + D-Glyceraldehyde 3-phosphate. Reaction R08575 (talB), as in step 2 of module M00007.
10) From the product of step 8: Sedoheptulose 1,7-bisphosphate => Sedoheptulose 7-phosphate. Reaction R01845.
11) Sedoheptulose 7-phosphate + D-Glyceraldehyde 3-phosphate <=> D-Ribose 5-phosphate + D-Xylulose 5-phosphate. Reaction R01641 (tkt), as in step 3 of module M00007.
12) D-Ribose 5-phosphate <=> D-Ribulose 5-phosphate. Reaction R01056 (rpiB), as in step 5 of module M00007.
13) From the product of step 11: D-Xylulose 5-phosphate <=> D-Ribulose 5-phosphate. Reaction R01529 (cbbeP), as in step 4 of module M00007.
14) D-Ribulose 5-phosphate => D-Ribulose 1,5-bisphosphate. Reaction R01523.

Dicarboxylate-hydroxybutyrate cycle (module M00374, partly present):
1) Acetyl-CoA <=> Pyruvate. Reaction R01196.
2) Pyruvate => Phosphoenolpyruvate. ATP + Pyruvate + H2O <=> AMP + Phosphoenolpyruvate + Orthophosphate (R00199, EC 2.7.9.2). Catalysed by pyruvate, water dikinase: ppsA (SAMEA390648703401).
3) Phosphoenolpyruvate => Oxaloacetate. Orthophosphate + Oxaloacetate <=> H2O + Phosphoenolpyruvate + CO2 (R00345, EC 4.1.1.31). Catalysed by phosphoenolpyruvate carboxylase: ppc (SAMEA390648701557).
4) Oxaloacetate <=> (S)-Malate. Reaction R00342 (mdh), as in step 10 of module M00009.
5) (S)-Malate <=> Fumarate. Reaction R01082 (fumB, ttdA, fumC_1, fumC_2), as in step 9 of module M00009.
6) Fumarate <=> Succinate. Reaction R02164 (sdhA, sdhB, sdhC, sdhD), as in step 8 of module M00009.
7) Succinate <=> Succinyl-CoA. Reaction R00405 (sucD, sucC), as in step 7 of module M00009.
8) Succinyl-CoA => Succinate semialdehyde. Reaction R09280.
9) Succinate semialdehyde <=> 4-Hydroxybutanoic acid. Reaction R09281.
10) 4-Hydroxybutanoic acid => 4-Hydroxybutyryl-CoA. Reaction R09279.
11) 4-Hydroxybutyryl-CoA <=> Crotonoyl-CoA. Reaction R10782.
12) Crotonoyl-CoA <=> (S)-3-Hydroxybutanoyl-CoA. (S)-3-Hydroxybutanoyl-CoA <=> Crotonoyl-CoA + H2O (R03026, EC 4.2.1.150, 4.2.1.17). Catalysed by short-chain-enoyl-CoA hydratase: echA8_5 (SAMEA390648701507), echA8_9 (SAMEA390648702354); 3-hydroxyacyl-CoA dehydrogenase / enoyl-CoA hydratase / 3-hydroxybutyryl-CoA epimerase: fadB2_1 (SAMEA390648700039).
13) (S)-3-Hydroxybutanoyl-CoA <=> Acetoacetyl-CoA. (S)-3-Hydroxybutanoyl-CoA + NAD+ <=> Acetoacetyl-CoA + NADH + H+ (R01975, EC 1.1.1.35). Catalysed by 3-hydroxyacyl-CoA dehydrogenase / enoyl-CoA hydratase / 3-hydroxybutyryl-CoA epimerase: fadB2_1; 3-hydroxyacyl-CoA dehydrogenase: phbB (SAMEA390648700040), fadB1_1 (SAMEA390648701705), fadB (SAMEA390648701760), fadB1_2 (SAMEA390648703267).
14) Acetoacetyl-CoA <=> Acetyl-CoA. 2 Acetyl-CoA <=> CoA + Acetoacetyl-CoA (R00238, EC 2.3.1.9). Catalysed by acetyl-CoA C-acetyltransferase: phbA (SAMEA390648700038), thlA (SAMEA390648701151), fadA5_1 (SAMEA390648701706), SAMEA390648701919, bktB_1 (SAMEA390648702870), fadA5_2 (SAMEA390648703268), bktB_2 (SAMEA390648704178).

Further reactions:
* Acetyl-CoA => Malonyl-CoA. ATP + Acetyl-CoA + HCO3- <=> ADP + Orthophosphate + Malonyl-CoA (R00742, EC 6.4.1.2). Catalysed by acetyl-CoA carboxylase, biotin carboxylase subunit: accC_1 (SAMEA390648700726), accC_2 (SAMEA390648701058), accC_3 (SAMEA390648701756); acetyl-CoA carboxylase carboxyl transferase subunit alpha: accA (SAMEA390648700056); acetyl-CoA carboxylase carboxyl transferase subunit beta: accD (SAMEA390648702552); acetyl-CoA carboxylase biotin carboxyl carrier protein: accB_1 (SAMEA390648700727), accB_2 (SAMEA390648701059), SAMEA390648701757.
* 3-Hydroxypropionyl-CoA => Propenoyl-CoA. 3-Hydroxypropionyl-CoA <=> Propenoyl-CoA + H2O (R03045, EC 4.2.1.17). Catalysed by 3-hydroxyacyl-CoA dehydrogenase / enoyl-CoA hydratase / 3-hydroxybutyryl-CoA epimerase: fadB2_1.
* Acetoacetyl-CoA <=> (R)-3-Hydroxybutanoyl-CoA. (R)-3-Hydroxybutanoyl-CoA + NADP+ <=> Acetoacetyl-CoA + NADPH + H+ (R01977, EC 1.1.1.36). Catalysed by acetoacetyl-CoA reductase: fabG_14 (SAMEA390648702702), fabG_17 (SAMEA390648703362).
* alpha-D-Glucose 6-phosphate <=> D-Fructose 6-phosphate (R13199, EC 5.3.1.9). Catalysed by glucose-6-phosphate isomerase: pgi (SAMEA390648701809).
* Hydrogen peroxide => Oxygen. 2 Hydrogen peroxide <=> Oxygen + 2 H2O (R00009, EC 1.11.1.6). Catalysed by catalase: katA (SAMEA390648700487), katB (SAMEA390648701640).
* Glycine => L-Serine. 5,10-Methylenetetrahydrofolate + Glycine + H2O <=> Tetrahydrofolate + L-Serine (R00945, EC 2.1.2.1). Catalysed by glycine hydroxymethyltransferase: glyA_1 (SAMEA390648700693), glyA_2 (SAMEA390648702939).
* Acetate => Acetyl-CoA. ATP + Acetate + CoA <=> AMP + Diphosphate + Acetyl-CoA (R00235, EC 6.2.1.1). Catalysed by acetyl-CoA synthetase: acsA (SAMEA390648702598), bclA_2 (SAMEA390648702622).
* 10-Formyltetrahydrofolate => 5,10-Methenyltetrahydrofolate. 5,10-Methenyltetrahydrofolate + H2O <=> 10-Formyltetrahydrofolate + H+ (R01655, EC 3.5.4.9). Catalysed by methylenetetrahydrofolate dehydrogenase (NADP+) / methenyltetrahydrofolate cyclohydrolase: folD (SAMEA390648703490).
* 5,10-Methenyltetrahydrofolate => 5,10-Methylenetetrahydrofolate. 5,10-Methylenetetrahydrofolate + NADP+ <=> 5,10-Methenyltetrahydrofolate + NADPH (R01220, EC 1.5.1.5). Catalysed by methylenetetrahydrofolate dehydrogenase (NADP+) / methenyltetrahydrofolate cyclohydrolase: folD.
* 5,10-Methylenetetrahydrofolate => 5-Methyltetrahydrofolate. 5-Methyltetrahydrofolate + NAD+ <=> 5,10-Methylenetetrahydrofolate + NADH + H+ (R07168, EC 1.5.1.54). Catalysed by methylenetetrahydrofolate reductase (NADH): metF_1 (SAMEA390648701404), metF_2 (SAMEA390648702859).
* 3-Oxopropanoate => Acetyl-CoA. 3-Oxopropanoate + CoA + NAD+ <=> Acetyl-CoA + CO2 + NADH + H+ (R00705, EC 1.2.1.18, 1.2.1.27). Catalysed by malonate-semialdehyde dehydrogenase (acetylating) / methylmalonate-semialdehyde dehydrogenase: mmsA_1 (SAMEA390648701792), mmsA_2 (SAMEA390648702586), mmsA_3 (SAMEA390648702892).
* 3-Oxopropanoate => Acetyl-CoA. 3-Oxopropanoate + CoA + NADP+ <=> Acetyl-CoA + CO2 + NADPH + H+ (R00706, EC 1.2.1.18). Catalysed by malonate-semialdehyde dehydrogenase (acetylating) / methylmalonate-semialdehyde dehydrogenase: mmsA_1, mmsA_2, mmsA_3.
* (S)-Malate <=> Pyruvate + CO2. (S)-Malate + NADP+ <=> Pyruvate + CO2 + NADPH + H+ (R00216, EC 1.1.1.40). Catalysed by malate dehydrogenase (oxaloacetate-decarboxylating)(NADP+): maeB_1 (SAMEA390648701212), maeB2 (SAMEA390648702168), maeB_2 (SAMEA390648702678).
* D-Ribose 5-phosphate <=> 5-Phospho-alpha-D-ribose 1-diphosphate. ATP + D-Ribose 5-phosphate <=> AMP + 5-Phospho-alpha-D-ribose 1-diphosphate (R01049, EC 2.7.6.1). Catalysed by ribose-phosphate pyrophosphokinase: prsA (SAMEA390648701829).
* 2-Oxoglutarate <=> L-Glutamate. L-Glutamate + NADP+ + H2O <=> 2-Oxoglutarate + Ammonia + NADPH + H+ (R00248, EC 1.4.1.3). Catalysed by glutamate dehydrogenase (NAD(P)+): gdhA_2 (SAMEA390648703385).
* Pyruvate => Acetyl-CoA. Pyruvate + CoA + NAD+ <=> Acetyl-CoA + CO2 + NADH + H+ (R00209, EC 1.2.1.104). Catalysed by pyruvate dehydrogenase E1 component: aceE_1 (SAMEA390648702679), aceE_2 (SAMEA390648702693), aceE_3 (SAMEA390648703487); dihydrolipoyl dehydrogenase: odhL, pdhD_1, pdhD_2, lpdA; pyruvate dehydrogenase E2 component (dihydrolipoyllysine-residue acetyltransferase): aceF_1 (SAMEA390648703485), aceF_2 (SAMEA390648703486).
* (S)-3-Hydroxybutanoyl-CoA <=> Acetoacetyl-CoA. (S)-3-Hydroxybutanoyl-CoA + NADP+ <=> Acetoacetyl-CoA + NADPH + H+ (R01976, EC 1.1.1.157). Catalysed by 3-hydroxybutyryl-CoA dehydrogenase: dcaH (SAMEA390648700909), paaH (SAMEA390648701556).
* 2-Oxoglutarate => Succinyl-CoA. 2-Oxoglutarate + CoA + NAD+ <=> Succinyl-CoA + CO2 + NADH + H+ (R08549, EC 1.2.1.105). Catalysed by 2-oxoglutarate dehydrogenase E1 component: sucA; dihydrolipoyl dehydrogenase: odhL, pdhD_1, pdhD_2, lpdA; 2-oxoglutarate dehydrogenase E2 component (dihydrolipoamide succinyltransferase): odhB.
* alpha-D-Glucose 6-phosphate <=> beta-D-Fructose 6-phosphate (R02740, EC 5.3.1.9). Catalysed by glucose-6-phosphate isomerase: pgi.
* L-Serine => Ammonia + Pyruvate. L-Serine <=> Pyruvate + Ammonia (R00220, EC 4.3.1.17, 4.3.1.19). Catalysed by L-serine dehydratase: tdcG (SAMEA390648704072); threonine dehydratase: tdcB_1 (SAMEA390648700203), ilvA_1 (SAMEA390648700851), psdht (SAMEA390648703286); L-serine/L-threonine ammonia-lyase: ilvA_2 (SAMEA390648703344).
* Formate => CO2. Formate + NAD+ <=> H+ + CO2 + NADH (R00519, EC 1.17.1.9). Catalysed by formate dehydrogenase iron-sulfur subunit: fdnH (SAMEA390648700964); formate dehydrogenase subunit gamma: fdnI (SAMEA390648700963).
* Formaldehyde => Formate. S-Formylglutathione + H2O <=> Formate + Glutathione (R00527, EC 3.1.2.12). Catalysed by S-formylglutathione hydrolase: fghA (SAMEA390648701042).
* Formaldehyde => Formate. S-(Hydroxymethyl)glutathione + NAD+ <=> S-Formylglutathione + NADH + H+ (R06983, EC 1.1.1.284). Catalysed by S-(hydroxymethyl)glutathione dehydrogenase / alcohol dehydrogenase: adhC (SAMEA390648701043).
* Links beta-D-Glucose and D-Glucono-1,5-lactone. beta-D-Glucose + NAD+ <=> D-Glucono-1,5-lactone + NADH + H+ (R01520, EC 1.1.1.47). Catalysed by glucose 1-dehydrogenase: ycdF_2 (SAMEA390648701766).
* Links beta-D-Glucose and D-Glucono-1,5-lactone. beta-D-Glucose + NADP+ <=> D-Glucono-1,5-lactone + NADPH + H+ (R01521, EC 1.1.1.47). Catalysed by glucose 1-dehydrogenase: ycdF_2.

Modules complete in this genome:
* Serine biosynthesis, glycerate-3P => serine (M00020)
* Cysteine biosynthesis, serine => cysteine (M00021)
* Citrate cycle, first carbon oxidation, oxaloacetate => 2-oxoglutarate (M00010)
* Citrate cycle, second carbon oxidation, 2-oxoglutarate => oxaloacetate (M00011)
* Glyoxylate cycle (M00012)
* Glycolysis, core module involving three-carbon compounds (M00002)
* PRPP biosynthesis, ribose-5P => PRPP (M00005)
* Pentose phosphate pathway, non-oxidative phase, fructose-6P => ribose-5P (M00007)
* Citrate cycle (TCA cycle, Krebs cycle) (M00009)
* Glycine cleavage system (M00621)
* Phosphate acetyltransferase-acetate kinase pathway, acetyl-CoA => acetate (M00579)
* CAM (Crassulacean acid metabolism), dark (M00168)
* Pyruvate oxidation, pyruvate => acetyl-CoA (M00307)
* Methylcitrate cycle (M00982)
